reference_database_800 (csiro/PLUM): Alanine and Aspartate Metabolism
Organism: Pseudomonas aeruginosa PAO1
3 reactions and 3 genes.
The model file names no subsystems; reactions are grouped by the subsystem or pathway that their identifiers have in BiGG, VMH, KEGG or MetaCyc, so a group may be only a fragment of its pathway.

reaction | equation | compartment | EC | gene rule | PMID
D-alanine-D-alanine ligase (reversible) | 2 D-Alanine + ATP <=> D-Alanyl-D-alanine + ADP + H+ + Phosphate | cytosol | - | ddlA [PA4201] and ddlB [PA4410] | -
L-alanine transaminase | 2-Oxoglutarate + L-Alanine <=> Pyruvate + L-Glutamate | cytosol | 2.6.1.2 | PA2828 | -
L-asparaginase (glycosome) | L-Asparagine + H2O => L-Aspartate + Ammonium | peroxisome | - | - | -

Genes: ddlA, ddlB, PA2828